AGORA2 Streptococcus agalactiae MRI Z1 202: Flavonoid, isoflavonoid, and polyphenol metabolism
Organism: Streptococcus agalactiae MRI Z1 202
16 reactions and 12 genes.

1. S-Adenosyl-L-methionine:zymosterol C-methyltransferase
   S-Adenosyl-L-methionine + zymosterol <=> S-Adenosyl-L-homocysteine + Fecosterol + proton  (cytosol)
   Genes: WP_000158597.1 or SAG0115_RS0100085

2. S-Adenosyl-L-methionine: Cycloartenol Methyltransferase
   S-Adenosyl-L-methionine + Cycloartenol <=> 24-Methylenecycloartanol + S-Adenosyl-L-homocysteine + proton  (cytosol)
   Genes: SAG0115_RS0100085 or WP_000158597.1

3. S-Adenosyl-L-methionine:5,7,4-trihydroxyflavone 4-O-methyltransferase
   S-Adenosyl-L-methionine + Apigenin <=> Acacetin + S-Adenosyl-L-homocysteine + proton  (cytosol)
   Genes: SAG0115_RS0106245 or WP_000244918.1

4. hydroxycinnamoyl-CoA:anthocyanidin 3,5-diglucoside 5-O-glucoside-6-O-hydroxycinnamoyltransferase
   Caffeoyl-CoA + Pelargonidin 3,5-di-beta-D-glucoside <=> Coenzyme A + proton + Pelargonidin 3-glucoside 5-caffeoylglucoside  (cytosol)
   Genes: SAG0115_RS0109530

5. hydroxycinnamoyl-CoA:anthocyanidin 3,5-diglucoside 5-O-glucoside-6-O-hydroxycinnamoyltransferase
   Caffeoyl-CoA + Delphinidin 3,5-diglucoside <=> Coenzyme A + Delphinidin 3-glucoside 5-caffoyl-glucoside + proton  (cytosol)
   Genes: SAG0115_RS0109530

6. hydroxycinnamoyl-CoA:anthocyanidin 3,5-diglucoside 5-O-glucoside-6-O-hydroxycinnamoyltransferase
   4-coumaroyl-CoA(4-) + Pelargonidin 3,5-di-beta-D-glucoside <=> Pelargonidin 3-O-beta-D-glucoside 5-O-(6-coumaroyl-beta-D-glucoside) + Coenzyme A  (cytosol)
   Genes: SAG0115_RS0109530

7. hydroxycinnamoyl-CoA:anthocyanidin 3,5-diglucoside 5-O-glucoside-6-O-hydroxycinnamoyltransferase
   4-coumaroyl-CoA(4-) + Delphinidin 3,5-diglucoside <=> Delphinidin 3-O-beta-D-glucoside 5-O-(6-coumaroyl-beta-D-glucoside) + Coenzyme A  (cytosol)
   Genes: SAG0115_RS0109530

8. hydroxycinnamoyl-CoA:anthocyanidin 3,5-diglucoside 5-O-glucoside-6-O-hydroxycinnamoyltransferase
   Caffeoyl-CoA + Cyanin <=> Cyanidin 3-glucoside 5-caffeoylglucoside + Coenzyme A + proton  (cytosol)
   Genes: SAG0115_RS0109530

9. hydroxycinnamoyl-CoA:anthocyanidin 3,5-diglucoside 5-O-glucoside-6-O-hydroxycinnamoyltransferase
   4-coumaroyl-CoA(4-) + Cyanin <=> Cyanidin 3-O-beta-D-glucoside 5-O-(6-coumaroyl-beta-D-glucoside) + Coenzyme A  (cytosol)
   Genes: SAG0115_RS0109530

10. (R)-mandelate:NAD+ 2-oxidoreductase
   Nicotinamide adenine dinucleotide + (R)-Mandelate <=> Benzoylformate + proton + Nicotinamide adenine dinucleotide - reduced  (cytosol)
   Genes: SAG0115_RS0103590 or WP_000542452.1

11. (R)-(+)-Citronellal:NAD+ Oxidoreductase
   Water + Nicotinamide adenine dinucleotide + (R)-(+)-Citronellal <=> Citronellate + 2 proton + Nicotinamide adenine dinucleotide - reduced  (cytosol)
   Genes: WP_000542452.1 or SAG0115_RS0103590

12. (S)-(-)-Citronellal:NAD+ Oxidoreductase
   Water + Nicotinamide adenine dinucleotide + (S)-3,7-Dimethyloct-6-enal <=> Citronellate + 2 proton + Nicotinamide adenine dinucleotide - reduced  (cytosol)
   Genes: WP_000542452.1 or SAG0115_RS0103590

13. thiomorpholine-3-carboxylate:NADP+ 5,6-oxidoreductase
   Nicotinamide adenine dinucleotide phosphate + Thiomorpholine 3-carboxylate <=> 3,4-Dehydrothiomorpholine-3-carboxylate + proton + Nicotinamide adenine dinucleotide phosphate - reduced  (cytosol)
   Genes: QOR44_RS05405 [WP_000766628.1] or QOR44_RS05410 [WP_000673640.1]

14. thiomorpholine-3-carboxylate:NAD+ 5,6-oxidoreductase
   Nicotinamide adenine dinucleotide + Thiomorpholine 3-carboxylate <=> 3,4-Dehydrothiomorpholine-3-carboxylate + proton + Nicotinamide adenine dinucleotide - reduced  (cytosol)
   Genes: QOR44_RS05410 [WP_000673640.1] or QOR44_RS05405 [WP_000766628.1]

15. violaxanthin-neoxanthin isomerase (epoxide-opening)
   Violaxanthin <=> Neoxanthin  (cytosol)
   Genes: SAG0115_RS0102245 or WP_000049271.1 or WP_000675284.1

16. violaxanthin-neoxanthin isomerase (epoxide-opening)
   9-cis-Neoxanthin <=> 9-cis-Violaxanthin  (cytosol)
   Genes: WP_000675284.1 or SAG0115_RS0102245 or WP_000049271.1

Genes: WP_000158597.1, SAG0115_RS0100085, SAG0115_RS0109530, SAG0115_RS0103590, WP_000542452.1, SAG0115_RS0106245, WP_000244918.1, QOR44_RS05405, QOR44_RS05410, SAG0115_RS0102245, WP_000049271.1, WP_000675284.1